Path2Models BMID000000140749: Thiamine metabolism
Organism: Lachancea thermotolerans (strain ATCC 56472 / CBS 6340 / NRRL Y-8284)
8 reactions and 4 genes.
The model assigns no subsystems; reactions are grouped by the KEGG pathway of their KEGG reaction, so a group may be only a fragment of its pathway. Arrows are two-way because the pipeline did not curate directions.

- Thiamin triphosphate + ADP <-> ATP + Thiamine diphosphate in the intracellular. ATP:thiamine-diphosphate phosphotransferase (EC 2.7.4.15, 2.7.6.2), encoded by THI80 [KLTH0G02508g].
- H(+) + AMP + Thiamine diphosphate <-> ATP + Thiamine in the intracellular. ATP:thiamine diphosphotransferase (EC 2.7.6.2), encoded by THI80 [KLTH0G02508g].
- Thiamin triphosphate + H2O <-> H(+) + Thiamine diphosphate + phosphate in the intracellular. Thiamin-triphosphate phosphohydrolase (EC 3.6.1.28), encoded by THI80 [KLTH0G02508g].
- L-cysteine zwitterion + [Enzyme]-cysteine <-> L-alanine zwitterion + [Enzyme]-S-sulfanylcysteine in the intracellular. L-cysteine:[ThiI] sulfurtransferase (EC 2.8.1.7), encoded by NFS1 [KLTH0H12210g].
- H(+) + ADP + 4-methyl-5-(2-phosphonatooxyethyl)thiazole(2-) <-> ATP + 5-(2-hydroxyethyl)-4-methylthiazole in the intracellular. ATP:4-methyl-5-(2-hydroxyethyl)-thiazole 2-phosphotransferase (EC 2.7.1.50), encoded by THI6 [KLTH0H03784g].
- 2-Methyl-4-amino-5-hydroxymethylpyrimidine diphosphate + ADP <-> ATP + 4-amino-2-methyl-5-phosphonatomethylpyrimidine(2-) in the intracellular. ATP:4-amino-2-methyl-5-phosphomethylpyrimidine phosphotransferase (EC 2.7.4.7), encoded by THI20 [KLTH0F06732g].
- H(+) + ADP + 4-amino-2-methyl-5-phosphonatomethylpyrimidine(2-) <-> ATP + 4-amino-5-hydroxymethyl-2-methylpyrimidine in the intracellular. ATP:4-amino-5-hydroxymethyl-2-methylpyrimidine 5-phosphotransferase (EC 2.7.1.49), encoded by THI20 [KLTH0F06732g].
- H(+) + 2-Methyl-4-amino-5-hydroxymethylpyrimidine diphosphate + 4-methyl-5-(2-phosphonatooxyethyl)thiazole(2-) <-> diphosphate(3-) + thiamine(1+) monophosphate(2-) in the intracellular. 2-methyl-4-amino-5-hydroxymethylpyrimidine-diphosphate:4-methyl-5-(2-phosphoethyl)-thiazole 2-methyl-4-aminopyridine-5-methenyltransferase (EC 2.5.1.3), encoded by THI6 [KLTH0H03784g].